A KEGG organism pathway
Organism: Lacrimispora xylanolytica (Prokaryotes > Bacteria > Clostridia > Lacrimispora) (part 5 of 5)
Genes are placed on KEGG's reference pathway by orthology. The organism may not use every step.

## Further reactions
(S)-4-Hydroxymandelonitrile <=> Dhurrin. Dhurrin + H2O <=> (S)-4-Hydroxymandelonitrile + beta-D-Glucose (R10035, EC 3.2.1.21). Catalysed by beta-glucosidase: OW255_01255, OW255_08180, OW255_18925.
Reduced FMN <=> FMN. Reduced FMN + NADP+ <=> FMN + NADPH + H+ (R05706, EC 1.5.1.39). Catalysed by FMN reductase [NAD(P)H]: OW255_12895.
Reduced FMN <=> Prenylated FMNH2. Dimethylallyl phosphate + Reduced FMN <=> Prenylated FMNH2 + Orthophosphate (R11225, EC 2.5.1.129). Catalysed by flavin prenyltransferase: OW255_08100, OW255_11120.
Trimethylamine <=> Betaine. Acetyl phosphate + Trimethylamine + Thioredoxin disulfide + H2O <=> Betaine + Orthophosphate + Thioredoxin (R07228, EC 1.21.4.4). Catalysed by glycine/sarcosine/betaine reductase complex component A: grdA (OW255_13315); glycine/sarcosine/betaine reductase complex component C subunit alpha: grdD (OW255_13305); betaine reductase complex component B subunit alpha: OW255_13295; betaine reductase complex component B subunit beta: grdH (OW255_13290).
Dopamine <=> 3,4-Dihydroxyphenylacetaldehyde. Dopamine + H2O + Oxygen <=> 3,4-Dihydroxyphenylacetaldehyde + Ammonia + Hydrogen peroxide (R04300, EC 1.4.3.4, 1.4.3.-). Catalysed by monoamine oxidase: OW255_13085; tyramine oxidase subunit B: OW255_02555.
3-Methoxytyramine <=> 3-Methoxy-4-hydroxyphenylacetaldehyde. 3-Methoxytyramine + H2O + Oxygen <=> 3-Methoxy-4-hydroxyphenylacetaldehyde + Hydrogen peroxide + Ammonia (R04890, EC 1.4.3.4). Catalysed by monoamine oxidase: OW255_13085.
5-Oxoproline <=> L-Glutamate. ATP + 5-Oxoproline + 2 H2O <=> ADP + Orthophosphate + L-Glutamate (R00251, EC 3.5.2.9). Catalysed by 5-oxoprolinase (ATP-hydrolysing) subunit A: OW255_05400.
Propanoate <=> Propanoyl phosphate. ATP + Propanoate <=> ADP + Propanoyl phosphate (R01353, EC 2.7.2.1). Catalysed by acetate kinase: OW255_01155, OW255_11560.
D-Tagatose 6-phosphate <=> D-Tagatose 1,6-bisphosphate. D-Tagatose 6-phosphate + ATP <=> D-Tagatose 1,6-bisphosphate + ADP (R03236, EC 2.7.1.11, 2.7.1.144). Catalysed by 6-phosphofructokinase 1: pfkA; tagatose 6-phosphate kinase: pfkB (OW255_02425); ATP-dependent phosphofructokinase / diphosphate-dependent phosphofructokinase: OW255_09390, OW255_20050.
D-Tagatose 1,6-bisphosphate <=> D-Glyceraldehyde 3-phosphate. D-Tagatose 1,6-bisphosphate <=> Glycerone phosphate + D-Glyceraldehyde 3-phosphate (R01069, EC 4.1.2.40). Catalysed by tagatose 1,6-diphosphate aldolase GatY/KbaY: OW255_02410, OW255_19875.
D-Tagatose 6-phosphate <=> D-Tagatose 1,6-bisphosphate. CTP + D-Tagatose 6-phosphate <=> CDP + D-Tagatose 1,6-bisphosphate (R03237, EC 2.7.1.11). Catalysed by 6-phosphofructokinase 1: pfkA.
D-Tagatose 6-phosphate <=> D-Tagatose 1,6-bisphosphate. UTP + D-Tagatose 6-phosphate <=> UDP + D-Tagatose 1,6-bisphosphate (R03238, EC 2.7.1.11). Catalysed by 6-phosphofructokinase 1: pfkA.
D-Tagatose 6-phosphate <=> D-Tagatose 1,6-bisphosphate. ITP + D-Tagatose 6-phosphate <=> IDP + D-Tagatose 1,6-bisphosphate (R03239, EC 2.7.1.11). Catalysed by 6-phosphofructokinase 1: pfkA.
Glycerone <=> Glycerol. Glycerol + NAD+ <=> Glycerone + NADH + H+ (R01034, EC 1.1.1.6). Catalysed by glycerol dehydrogenase: OW255_08040.
Agmatine <=> N-Carbamoylputrescine. Agmatine + H2O <=> N-Carbamoylputrescine + Ammonia (R01416, EC 3.5.3.12). Catalysed by agmatine deiminase: aguA (OW255_18890).
N-Carbamoylputrescine <=> Putrescine. N-Carbamoylputrescine + H2O <=> Putrescine + CO2 + Ammonia (R01152, EC 3.5.1.53). Catalysed by N-carbamoylputrescine amidase: aguB (OW255_18885).
4-Aminobutyraldehyde <=> 4-Aminobutanoate. 4-Aminobutyraldehyde + NADP+ + H2O <=> 4-Aminobutanoate + NADPH + H+ (R01986, EC 1.2.1.3). Catalysed by aldehyde dehydrogenase (NAD+): OW255_01500.
4-Aminobutyraldehyde <=> 4-Aminobutanoate. 4-Aminobutyraldehyde + NAD+ + H2O <=> 4-Aminobutanoate + NADH + H+ (R02549, EC 1.2.1.3). Catalysed by aldehyde dehydrogenase (NAD+): OW255_01500.
Carboxyspermidine <=> Spermidine. Carboxyspermidine <=> Spermidine + CO2 (R09081, EC 4.1.1.96). Catalysed by carboxynorspermidine decarboxylase: nspC.
Agmatine <=> N1-[(S)-3-amino-3-carboxypropyl]agmatine. N1-[(S)-3-amino-3-carboxypropyl]agmatine + NADP+ + H2O <=> Agmatine + L-Aspartate 4-semialdehyde + NADPH + H+ (R13291, EC 1.5.1.55). Catalysed by carboxyaminopropylagmatine dehydrogenase: OW255_18900.
N1-[(S)-3-amino-3-carboxypropyl]agmatine <=> N1-(3-Aminopropyl)agmatine. N1-[(S)-3-amino-3-carboxypropyl]agmatine <=> N1-(3-Aminopropyl)agmatine + CO2 (R13284, EC 4.1.1.127). Catalysed by carboxyaminopropylagmatine decarboxylase: nspC.
L-Noradrenaline <=> 3,4-Dihydroxymandelaldehyde. L-Noradrenaline + H2O + Oxygen <=> 3,4-Dihydroxymandelaldehyde + Ammonia + Hydrogen peroxide (R02532, EC 1.4.3.4). Catalysed by monoamine oxidase: OW255_13085.
3,4-Dihydroxymandelaldehyde <=> L-Adrenaline. L-Adrenaline + H2O + Oxygen <=> 3,4-Dihydroxymandelaldehyde + Methylamine + Hydrogen peroxide (R02919, EC 1.4.3.4). Catalysed by monoamine oxidase: OW255_13085.
L-Metanephrine <=> 3-Methoxy-4-hydroxyphenylglycolaldehyde. L-Metanephrine + H2O + Oxygen <=> 3-Methoxy-4-hydroxyphenylglycolaldehyde + Hydrogen peroxide + Methylamine (R04894, EC 1.4.3.4). Catalysed by monoamine oxidase: OW255_13085.
3,4-Dihydroxymandelaldehyde <=> 3,4-Dihydroxyphenylethyleneglycol. 3,4-Dihydroxyphenylethyleneglycol + NAD+ <=> 3,4-Dihydroxymandelaldehyde + NADH + H+ (R04880, EC 1.1.1.1). Catalysed by acetaldehyde dehydrogenase / alcohol dehydrogenase: adhE.
L-Normetanephrine <=> 3-Methoxy-4-hydroxyphenylglycolaldehyde. L-Normetanephrine + H2O + Oxygen <=> 3-Methoxy-4-hydroxyphenylglycolaldehyde + Ammonia + Hydrogen peroxide (R04893, EC 1.4.3.4). Catalysed by monoamine oxidase: OW255_13085.
N-Methylhydantoin <=> N-Carbamoylsarcosine. ATP + N-Methylhydantoin + 2 H2O <=> ADP + Orthophosphate + N-Carbamoylsarcosine (R03187, EC 3.5.2.14). Catalysed by N-methylhydantoinase A: OW255_01650.
D-Galactose <=> D-Tagatose (R13545, EC 5.3.1.4). Catalysed by L-arabinose isomerase: araA.
UDP-L-arabinose <=> UDP-L-arabinofuranose (R09009, EC 5.4.99.9). Catalysed by UDP-galactopyranose mutase: glf.
Arabinan <=> L-Arabinose. Arabinan + H2O <=> Arabinan + L-Arabinose (R01762, EC 3.2.1.55). Catalysed by alpha-L-arabinofuranosidase: OW255_03710; arabinoxylan arabinofuranohydrolase: OW255_02320, OW255_13880.
Lactose <=> alpha-D-Glucose + D-Galactose. Lactose + H2O <=> alpha-D-Glucose + D-Galactose (R01678, EC 3.2.1.23). Catalysed by beta-galactosidase: OW255_03850, OW255_12270.
Raffinose <=> Sucrose. Raffinose + H2O <=> D-Galactose + Sucrose (R01103, EC 3.2.1.22). Catalysed by alpha-galactosidase: OW255_19310; alpha-galactosidase: OW255_05955, OW255_19285.
Melibiose <=> D-Glucose. Melibiose + H2O <=> D-Galactose + D-Glucose (R01101, EC 3.2.1.22). Catalysed by alpha-galactosidase: OW255_19310; alpha-galactosidase: OW255_05955, OW255_19285.
D-Gal alpha 1->6D-Gal alpha 1->6D-Glucose <=> D-Galactose. D-Gal alpha 1->6D-Gal alpha 1->6D-Glucose + H2O <=> D-Galactose + Melibiose (R05549, EC 3.2.1.22). Catalysed by alpha-galactosidase: OW255_19310; alpha-galactosidase: OW255_05955, OW255_19285.
Raffinose <=> Stachyose. Stachyose + H2O <=> Raffinose + D-Galactose (R03634, EC 3.2.1.22). Catalysed by alpha-galactosidase: OW255_19310; alpha-galactosidase: OW255_05955, OW255_19285.
sn-Glycerol 3-phosphate <=> Glycerone phosphate. sn-Glycerol 3-phosphate + NAD+ <=> Glycerone phosphate + NADH + H+ (R00842, EC 1.1.1.94). Catalysed by glycerol-3-phosphate dehydrogenase (NAD(P)+): OW255_10490.
sn-Glycerol 3-phosphate <=> Glycerone phosphate. sn-Glycerol 3-phosphate + NADP+ <=> Glycerone phosphate + NADPH + H+ (R00844, EC 1.1.1.94). Catalysed by glycerol-3-phosphate dehydrogenase (NAD(P)+): OW255_10490.
sn-Glycerol 3-phosphate <=> Glycerol. ATP + Glycerol <=> ADP + sn-Glycerol 3-phosphate (R00847, EC 2.7.1.30). Catalysed by glycerol kinase: glpK (OW255_01125), glpK (OW255_19245).
sn-Glycerol 3-phosphate <=> Glycerone phosphate. sn-Glycerol 3-phosphate + FAD <=> Glycerone phosphate + FADH2 (R00848, EC 1.1.5.3). Catalysed by glycerol-3-phosphate dehydrogenase: OW255_01130.
sn-Glycerol 3-phosphate <=> 1-Acyl-sn-glycerol 3-phosphate. Acyl phosphate + sn-Glycerol 3-phosphate <=> 1-Acyl-sn-glycerol 3-phosphate + Orthophosphate (R12241, EC 2.3.1.275). Catalysed by acyl phosphate:glycerol-3-phosphate acyltransferase: plsY (OW255_10485).
N-Acetyl-D-glucosamine 6-phosphate <=> D-Glucosamine 6-phosphate. N-Acetyl-D-glucosamine 6-phosphate + H2O <=> D-Glucosamine 6-phosphate + Acetate (R02059, EC 3.5.1.25). Catalysed by N-acetylglucosamine-6-phosphate deacetylase: nagA (OW255_19015).
N-Acetyl-D-glucosamine 6-phosphate <=> N-Acetyl-D-mannosamine 6-phosphate (R02087, EC 5.1.3.9). Catalysed by N-acylglucosamine-6-phosphate 2-epimerase: OW255_18210.
N-Acetyl-D-glucosamine 6-phosphate <=> N-Acetylmuramic acid 6-phosphate. (R)-Lactate + N-Acetyl-D-glucosamine 6-phosphate <=> N-Acetylmuramic acid 6-phosphate + H2O (R08555, EC 4.2.1.126). Catalysed by N-acetylmuramic acid 6-phosphate etherase: murQ (OW255_02385).
Ethylene glycol <=> Glycolaldehyde. Ethylene glycol + NAD+ <=> Glycolaldehyde + NADH + H+ (R01781, EC 1.1.1.77). Catalysed by lactaldehyde reductase: fucO (OW255_09285).
Lactosylceramide <=> Globotriaosylceramide. H2O + Globotriaosylceramide <=> D-Galactose + Lactosylceramide (R05961, EC 3.2.1.22). Catalysed by alpha-galactosidase: OW255_19310; alpha-galactosidase: OW255_05955, OW255_19285.
5-Dehydro-4-deoxy-D-glucuronate <=> (4S)-4,6-Dihydroxy-2,5-dioxohexanoate (R04383, EC 5.3.1.17). Catalysed by 4-deoxy-L-threo-5-hexosulose-uronate ketol-isomerase: kduI (OW255_04020).
4-Deoxy-L-threo-hex-4-enopyranuronate <=> 5-Dehydro-4-deoxy-D-glucuronate (R13196, EC 4.2.99.25). Catalysed by unsaturated pyranuronate lyase: OW255_12700.
CDP-diacylglycerol <=> Phosphatidylglycerophosphate. CDP-diacylglycerol + sn-Glycerol 3-phosphate <=> CMP + Phosphatidylglycerophosphate (R01801, EC 2.7.8.5). Catalysed by CDP-diacylglycerol---glycerol-3-phosphate 3-phosphatidyltransferase: pgsA (OW255_11330).
Cardiolipin <=> Phosphatidylglycerol. 2 Phosphatidylglycerol <=> Cardiolipin + Glycerol (R07390, EC 2.7.8.-). Catalysed by cardiolipin synthase A/B: cls (OW255_12330), cls (OW255_18565).
D-Glucose 6-phosphate <=> D-Glucose. ATP + D-Glucose <=> ADP + D-Glucose 6-phosphate (R00299, EC 2.7.1.2). Catalysed by glucokinase: OW255_20460.
D-Glucose 6-phosphate <=> D-Fructose 6-phosphate (R00771, EC 5.3.1.9). Catalysed by glucose-6-phosphate isomerase: OW255_20500.
D-Ornithine <=> 5-Amino-2-oxopentanoic acid. D-Ornithine + 2-Oxo acid <=> 5-Amino-2-oxopentanoic acid + D-Amino acid (R02459, EC 2.6.1.21). Catalysed by D-alanine transaminase: OW255_05375.
Lactosylceramide <=> Glucosylceramide. Lactosylceramide + H2O <=> Glucosylceramide + D-Galactose (R03355, EC 3.2.1.23). Catalysed by beta-galactosidase: OW255_03850, OW255_12270.
Glutathione disulfide <=> Glutathione. Hydrogen peroxide + 2 Glutathione <=> Glutathione disulfide + 2 H2O (R00274, EC 1.11.1.9). Catalysed by glutathione peroxidase: OW255_16020, OW255_16055.
Nitroalkane <=> Nitrite. Ethylnitronate + Oxygen + Reduced FMN <=> Acetaldehyde + Nitrite + FMN + H2O (R00025, EC 1.13.12.16). Catalysed by nitronate monooxygenase: OW255_20560.
4-Hydroxy-2-oxoglutarate <=> Glyoxylate. 4-Hydroxy-2-oxoglutarate <=> Pyruvate + Glyoxylate (R00470, EC 4.1.3.42). Catalysed by 2-dehydro-3-deoxyphosphogluconate aldolase / (4S)-4-hydroxy-2-oxoglutarate aldolase: OW255_12545.
L-Asparagine <=> L-Aspartate. ATP + L-Aspartate + Ammonia <=> AMP + Diphosphate + L-Asparagine (R00483, EC 6.3.1.1). Catalysed by aspartate--ammonia ligase: asnA (OW255_19145).
L-Asparagine <=> L-Aspartate. L-Asparagine + H2O <=> L-Aspartate + Ammonia (R00485, EC 3.5.1.1). Catalysed by L-asparaginase: OW255_18575.
L-Asparagine <=> L-Aspartate. ATP + L-Aspartate + L-Glutamine + H2O <=> AMP + Diphosphate + L-Asparagine + L-Glutamate (R00578, EC 6.3.5.4). Catalysed by asparagine synthase (glutamine-hydrolysing): asnB (OW255_13990).
ITP <=> IMP. ITP + H2O <=> IMP + Diphosphate (R00720, EC 3.6.1.66). Catalysed by XTP/dITP diphosphohydrolase: OW255_17635.
Ethanol <=> Acetaldehyde. Ethanol + NADP+ <=> Acetaldehyde + NADPH + H+ (R00746, EC 1.1.1.2). Catalysed by alcohol dehydrogenase (NADP+): OW255_02435.
Ethanol <=> Acetaldehyde. Ethanol + NAD+ <=> Acetaldehyde + NADH + H+ (R00754, EC 1.1.1.1). Catalysed by acetaldehyde dehydrogenase / alcohol dehydrogenase: adhE.
D-Sorbitol <=> D-Fructose. D-Sorbitol + NAD+ <=> D-Fructose + NADH + H+ (R00875, EC 1.1.1.14). Catalysed by L-iditol 2-dehydrogenase: OW255_02420.
D-Ribose <=> D-Ribose 5-phosphate. ATP + D-Ribose <=> ADP + D-Ribose 5-phosphate (R01051, EC 2.7.1.15). Catalysed by ribokinase: rbsK (OW255_11450).
ADP-ribose <=> D-Ribose 5-phosphate. ADP-ribose + H2O <=> AMP + D-Ribose 5-phosphate (R01054, EC 3.6.1.13, 3.6.1.-). Catalysed by ADP-ribose diphosphatase: OW255_03930.
Butanal <=> Butanoyl-CoA. Butanal + CoA + NAD+ <=> Butanoyl-CoA + NADH + H+ (R01172, EC 1.2.1.10). Catalysed by acetaldehyde dehydrogenase (acetylating): OW255_01780; acetaldehyde dehydrogenase / alcohol dehydrogenase: adhE.
O-Acetyl-L-homoserine <=> L-Homocysteine. O-Acetyl-L-homoserine + Hydrogen sulfide <=> L-Homocysteine + Acetate (R01287, EC 2.5.1.49). Catalysed by O-acetylhomoserine (thiol)-lyase: OW255_06140.
Acyl-[acyl-carrier protein] <=> trans-2,3-Dehydroacyl-[acyl-carrier protein]. Acyl-[acyl-carrier protein] + NADP+ <=> trans-2,3-Dehydroacyl-[acyl-carrier protein] + NADPH + H+ (R01404, EC 1.3.1.104). Catalysed by enoyl-[acyl-carrier protein] reductase III: OW255_06910.
1,4-beta-D-Xylan <=> D-Xylose. D-Xylose + 1,4-beta-D-Xylan <=> 1,4-beta-D-Xylan + H2O (R01433, EC 3.2.1.37). Catalysed by xylan 1,4-beta-xylosidase: OW255_11540, OW255_16745.
Cob(I)alamin <=> Cobamide coenzyme. ATP + Cob(I)alamin <=> Triphosphate + Cobamide coenzyme (R01492, EC 2.5.1.17). Catalysed by cob(I)alamin adenosyltransferase: OW255_14245.
Butanoic acid <=> Butanoyl-CoA. Butanoyl-CoA + Acetate <=> Butanoic acid + Acetyl-CoA (R01179, EC 2.8.3.8). Catalysed by acetate CoA/acetoacetate CoA-transferase alpha subunit: OW255_05425, OW255_13810; acetate CoA/acetoacetate CoA-transferase beta subunit: OW255_05430, OW255_13805.
(R)-S-Lactoylglutathione <=> (R)-Lactate. (R)-S-Lactoylglutathione + H2O <=> Glutathione + (R)-Lactate (R01736, EC 3.1.2.6). Catalysed by hydroxyacylglutathione hydrolase: OW255_03975.
O-Acetyl-L-homoserine <=> L-Homoserine. Acetyl-CoA + L-Homoserine <=> CoA + O-Acetyl-L-homoserine (R01776, EC 2.3.1.31). Catalysed by homoserine O-succinyltransferase/O-acetyltransferase: metA.
O-Acetyl-L-homoserine <=> L-Homocysteine. O-Acetyl-L-homoserine + Thiosulfate + Thioredoxin + H+ <=> L-Homocysteine + Sulfite + Thioredoxin disulfide + Acetate (R02026). Catalysed by cystathionine gamma-synthase: OW255_06150; O-acetylhomoserine (thiol)-lyase: OW255_06140.
Imidazole-4-acetaldehyde <=> Imidazole-4-acetate. Imidazole-4-acetaldehyde + NAD+ + H2O <=> Imidazole-4-acetate + NADH + H+ (R04065, EC 1.2.1.3). Catalysed by aldehyde dehydrogenase (NAD+): OW255_01500.
N-Methylhistamine <=> Methylimidazole acetaldehyde. N-Methylhistamine + H2O + Oxygen <=> Methylimidazole acetaldehyde + Ammonia + Hydrogen peroxide (R04674, EC 1.4.3.4). Catalysed by monoamine oxidase: OW255_13085.
Propane-1,2-diol <=> (S)-Lactaldehyde. Propane-1,2-diol + NAD+ <=> (S)-Lactaldehyde + NADH + H+ (R02257, EC 1.1.1.77). Catalysed by lactaldehyde reductase: fucO.
(S)-Lactaldehyde <=> Methylglyoxal. (S)-Lactaldehyde + NAD+ <=> Methylglyoxal + NADH + H+ (R10715, EC 1.1.1.6). Catalysed by glycerol dehydrogenase: OW255_08040.
Nicotinamide-beta-riboside <=> Nicotinamide. Nicotinamide-beta-riboside + Orthophosphate <=> Nicotinamide + alpha-D-Ribose 1-phosphate (R02294, EC 2.4.2.1). Catalysed by purine-nucleoside phosphorylase: OW255_17410.
Nicotinamide D-ribonucleotide <=> NAD+. NAD+ + H2O <=> AMP + Nicotinamide D-ribonucleotide (R00103, EC 3.6.1.22). Catalysed by NAD+ diphosphatase: nudC.
Nicotinamide D-ribonucleotide <=> NAD+. ATP + Nicotinamide D-ribonucleotide <=> Diphosphate + NAD+ (R00137, EC 2.7.7.18). Catalysed by nicotinate-nucleotide adenylyltransferase: nadD.
Propane-1-ol <=> Propanal. Propane-1-ol + NAD+ <=> Propanal + NADH + H+ (R02377, EC 1.1.1.202). Catalysed by 1-propanol dehydrogenase: OW255_01235.
L-Rhamnose <=> L-Rhamnulose (R02437, EC 5.3.1.14). Catalysed by L-rhamnose isomerase: OW255_05665.
L-Rhamnulose <=> L-Rhamnulose 1-phosphate. ATP + L-Rhamnulose <=> ADP + L-Rhamnulose 1-phosphate (R03014, EC 2.7.1.5). Catalysed by rhamnulokinase: rhaB.
L-Rhamnulose 1-phosphate <=> Glycerone phosphate. L-Rhamnulose 1-phosphate <=> Glycerone phosphate + (S)-Lactaldehyde (R02263, EC 4.1.2.19). Catalysed by rhamnulose-1-phosphate aldolase: rhaD.
Deoxycytidine <=> Deoxyuridine. Deoxycytidine + H2O <=> Deoxyuridine + Ammonia (R02485, EC 3.5.4.5). Catalysed by cytidine deaminase: OW255_14885.
Deoxyuridine <=> dUMP. ATP + Deoxyuridine <=> ADP + dUMP (R02099, EC 2.7.1.21). Catalysed by thymidine kinase: OW255_12620.
Deoxyuridine <=> Uracil. Deoxyuridine + Orthophosphate <=> Uracil + 2-Deoxy-D-ribose 1-phosphate (R02484, EC 2.4.2.2, 2.4.2.3, 2.4.2.1). Catalysed by pyrimidine-nucleoside phosphorylase: OW255_14880; uridine phosphorylase: OW255_05565; purine-nucleoside phosphorylase: OW255_17410.
(R)-S-Lactoylglutathione <=> Methylglyoxal. (R)-S-Lactoylglutathione <=> Glutathione + Methylglyoxal (R02530, EC 4.4.1.5). Catalysed by lactoylglutathione lyase: OW255_07290, OW255_10400.
beta-D-Fructose 6-phosphate <=> alpha-D-Glucose 6-phosphate. alpha-D-Glucose 6-phosphate <=> beta-D-Fructose 6-phosphate (R02740, EC 5.3.1.9). Catalysed by glucose-6-phosphate isomerase: OW255_20500.
2-Deoxy-D-ribose 1-phosphate <=> 2-Deoxy-D-ribose 5-phosphate (R02749, EC 5.4.2.7). Catalysed by phosphopentomutase: OW255_14890.
2-Deoxy-D-ribose 5-phosphate <=> D-Glyceraldehyde 3-phosphate. 2-Deoxy-D-ribose 5-phosphate <=> D-Glyceraldehyde 3-phosphate + Acetaldehyde (R01066, EC 4.1.2.4). Catalysed by deoxyribose-phosphate aldolase: deoC (OW255_14875).
2-Deoxy-D-ribose 5-phosphate <=> Deoxyribose. 2-Deoxy-D-ribose 5-phosphate + ADP <=> Deoxyribose + ATP (R02750, EC 2.7.1.15). Catalysed by ribokinase: rbsK.
3-Oxoacyl-[acyl-carrier protein] <=> (3R)-3-Hydroxyacyl-[acyl-carrier protein]. (3R)-3-Hydroxyacyl-[acyl-carrier protein] + NADP+ <=> 3-Oxoacyl-[acyl-carrier protein] + NADPH + H+ (R02767, EC 1.1.1.100). Catalysed by 3-oxoacyl-[acyl-carrier protein] reductase: OW255_03370, fabG.
(3R)-3-Hydroxyacyl-[acyl-carrier protein] <=> trans-2,3-Dehydroacyl-[acyl-carrier protein]. (3R)-3-Hydroxyacyl-[acyl-carrier protein] <=> trans-2,3-Dehydroacyl-[acyl-carrier protein] + H2O (R10208, EC 4.2.1.59). Catalysed by 3-hydroxyacyl-[acyl-carrier-protein] dehydratase: fabZ.
UDP-N-acetylmuramoyl-L-alanine <=> UDP-N-acetylmuramoyl-L-alanyl-D-glutamate. ATP + UDP-N-acetylmuramoyl-L-alanine + D-Glutamate <=> ADP + Orthophosphate + UDP-N-acetylmuramoyl-L-alanyl-D-glutamate (R02783, EC 6.3.2.9). Catalysed by UDP-N-acetylmuramoylalanine--D-glutamate ligase: murD (OW255_08665).
UDPMurNAc(oyl-L-Ala-D-gamma-Glu-L-Lys-D-Ala-D-Ala) <=> MurAc(oyl-L-Ala-D-gamma-Glu-L-Lys-D-Ala-D-Ala)-diphospho-undecaprenol. UDPMurNAc(oyl-L-Ala-D-gamma-Glu-L-Lys-D-Ala-D-Ala) + di-trans,poly-cis-Undecaprenyl phosphate <=> UMP + MurAc(oyl-L-Ala-D-gamma-Glu-L-Lys-D-Ala-D-Ala)-diphospho-undecaprenol (R05629, EC 2.7.8.13). Catalysed by phospho-N-acetylmuramoyl-pentapeptide-transferase: mraY.
MurAc(oyl-L-Ala-D-gamma-Glu-L-Lys-D-Ala-D-Ala)-diphospho-undecaprenol <=> Undecaprenyl-diphospho-N-acetylmuramoyl-(N-acetylglucosamine)-L-alanyl-gamma-D-glutamyl-L-lysyl-D-alanyl-D-alanine. MurAc(oyl-L-Ala-D-gamma-Glu-L-Lys-D-Ala-D-Ala)-diphospho-undecaprenol + UDP-N-acetyl-alpha-D-glucosamine <=> Undecaprenyl-diphospho-N-acetylmuramoyl-(N-acetylglucosamine)-L-alanyl-gamma-D-glutamyl-L-lysyl-D-alanyl-D-alanine + UDP (R05662, EC 2.4.1.227). Catalysed by UDP-N-acetylglucosamine--N-acetylmuramyl-(pentapeptide) pyrophosphoryl-undecaprenol N-acetylglucosamine transferase: OW255_20170.
XTP <=> Xanthosine 5'-phosphate. XTP + H2O <=> Xanthosine 5'-phosphate + Diphosphate (R02720, EC 3.6.1.66). Catalysed by XTP/dITP diphosphohydrolase: OW255_17635.
5-Hydroxyindoleacetaldehyde <=> Serotonin. Serotonin + H2O + Oxygen <=> 5-Hydroxyindoleacetaldehyde + Ammonia + Hydrogen peroxide (R02908, EC 1.4.3.4). Catalysed by monoamine oxidase: OW255_13085.
Pantetheine <=> Pantetheine 4'-phosphate. ATP + Pantetheine <=> ADP + Pantetheine 4'-phosphate (R02971, EC 2.7.1.33). Catalysed by type III pantothenate kinase: OW255_09170; type II pantothenate kinase: coaW.
Vinylacetyl-CoA <=> Crotonoyl-CoA (R03031, EC 5.3.3.3). Catalysed by 4-hydroxybutyryl-CoA dehydratase / vinylacetyl-CoA-Delta-isomerase: OW255_07515.
3-Mercaptolactate <=> Mercaptopyruvate. 3-Mercaptolactate + NAD+ <=> Mercaptopyruvate + NADH + H+ (R03104, EC 1.1.1.27). Catalysed by L-lactate dehydrogenase: OW255_00685, OW255_14270, OW255_15015.
UDP-N-acetylmuramoyl-L-alanine <=> UDP-N-acetylmuramate. ATP + UDP-N-acetylmuramate + L-Alanine <=> ADP + Orthophosphate + UDP-N-acetylmuramoyl-L-alanine (R03193, EC 6.3.2.8). Catalysed by UDP-N-acetylmuramate--alanine ligase: murC (OW255_20325).
O-Acetyl-L-homoserine <=> L-Cystathionine. O-Acetyl-L-homoserine + L-Cysteine <=> L-Cystathionine + Acetate (R03217, EC 2.5.1.48). Catalysed by cystathionine gamma-synthase: OW255_06150.
4-Trimethylammoniobutanal <=> 4-Trimethylammoniobutanoate. 4-Trimethylammoniobutanal + NAD+ + H2O <=> 4-Trimethylammoniobutanoate + NADH + H+ (R03283, EC 1.2.1.3). Catalysed by aldehyde dehydrogenase (NAD+): OW255_01500.
Carbamate <=> Carbamoyl phosphate. ATP + Carbamate <=> ADP + Carbamoyl phosphate (R01395, EC 2.7.2.2, 6.3.5.5). Catalysed by carbamate kinase: OW255_08440; carbamoyl-phosphate synthase large subunit: carB; carbamoyl-phosphate synthase small subunit: OW255_14375.
D-Allose 6-phosphate <=> D-Allulose 6-phosphate (R09030, EC 5.3.1.6). Catalysed by ribose 5-phosphate isomerase B: rpiB.
L-Selenocysteine <=> L-Alanine + Hydrogen selenide. L-Selenocysteine + Reduced acceptor <=> Hydrogen selenide + L-Alanine + Acceptor (R03599, EC 4.4.1.16). Catalysed by cysteine desulfurase / selenocysteine lyase: OW255_11500.
Selenophosphoric acid <=> L-Selenocysteinyl-tRNA(Sec). L-Seryl-tRNA(Sec) + Selenophosphoric acid <=> L-Selenocysteinyl-tRNA(Sec) + Orthophosphate (R08219, EC 2.9.1.1). Catalysed by L-seryl-tRNA(Ser) seleniumtransferase: selA (OW255_13300).
Glutaminyl-tRNA <=> L-Glutamine. ATP + L-Glutamine + tRNA(Gln) <=> AMP + Diphosphate + Glutaminyl-tRNA (R03652, EC 6.1.1.18). Catalysed by glutaminyl-tRNA synthetase: OW255_05615.
Aminoacetone <=> Methylglyoxal. Aminoacetone + H2O + Oxygen <=> Methylglyoxal + Ammonia + Hydrogen peroxide (R02529, EC 1.4.3.4). Catalysed by monoamine oxidase: OW255_13085.
Glutaminyl-tRNA <=> L-Glutamyl-tRNA(Gln). Glutaminyl-tRNA + L-Glutamate + Orthophosphate + ADP <=> L-Glutamyl-tRNA(Gln) + L-Glutamine + ATP + H2O (R03905, EC 6.3.5.7). Catalysed by aspartyl-tRNA(Asn)/glutamyl-tRNA(Gln) amidotransferase subunit A: gatA (OW255_17090); aspartyl-tRNA(Asn)/glutamyl-tRNA(Gln) amidotransferase subunit B: gatB (OW255_17085); aspartyl-tRNA(Asn)/glutamyl-tRNA(Gln) amidotransferase subunit C: gatC (OW255_17095).
alpha-D-Galactosyl-(1->4)-beta-D-galactosyl-(1->4)-beta-D-glucosyl-(1<->1)-ceramide <=> Lactosylceramide. alpha-D-Galactosyl-(1->4)-beta-D-galactosyl-(1->4)-beta-D-glucosyl-(1<->1)-ceramide + H2O <=> D-Galactose + Lactosylceramide (R03618, EC 3.2.1.22). Catalysed by alpha-galactosidase: OW255_19310; alpha-galactosidase: OW255_05955, OW255_19285.
2-Methylbut-2-enoyl-CoA <=> (S)-2-Methylbutanoyl-CoA. (S)-2-Methylbutanoyl-CoA + Acceptor <=> 2-Methylbut-2-enoyl-CoA + Reduced acceptor (R03172, EC 1.3.8.1). Catalysed by butyryl-CoA dehydrogenase: OW255_07595.
5-Hydroxyindoleacetaldehyde <=> 5-Hydroxyindoleacetate. 5-Hydroxyindoleacetaldehyde + NAD+ + H2O <=> 5-Hydroxyindoleacetate + H+ + NADH (R04903, EC 1.2.1.3). Catalysed by aldehyde dehydrogenase (NAD+): OW255_01500.
5-Hydroxykynurenamine <=> 4,6-Dihydroxyquinoline. 5-Hydroxykynurenamine + H2O + Oxygen <=> 4,6-Dihydroxyquinoline + Ammonia + Hydrogen peroxide + H2O (R04908, EC 1.4.3.4). Catalysed by monoamine oxidase: OW255_13085.
L-Selenocysteine <=> L-Selenocystathionine. O-Phosphorylhomoserine + L-Selenocysteine <=> L-Selenocystathionine + Orthophosphate (R04944, EC 2.5.1.48). Catalysed by cystathionine gamma-synthase: OW255_06150.
L-Selenocystathionine <=> Selenohomocysteine. L-Selenocystathionine + H2O <=> Selenohomocysteine + Ammonia + Pyruvate (R04941, EC 4.4.1.13). Catalysed by cysteine-S-conjugate beta-lyase: OW255_09870; cysteine-S-conjugate beta-lyase: OW255_06155.
Selenohomocysteine <=> L-Selenomethionine. Selenohomocysteine + 5-Methyltetrahydropteroyltri-L-glutamate <=> L-Selenomethionine + Tetrahydropteroyltri-L-glutamate (R09365, EC 2.1.1.13). Catalysed by 5-methyltetrahydrofolate--homocysteine methyltransferase: OW255_08720.
L-Selenomethionine <=> Selenomethionyl-tRNA(Met). ATP + L-Selenomethionine + tRNA(Met) <=> AMP + Diphosphate + Selenomethionyl-tRNA(Met) (R04773, EC 6.1.1.10). Catalysed by methionyl-tRNA synthetase: metG (OW255_20135).
L-Selenocysteine <=> L-Selenocystathionine. O-Succinyl-L-homoserine + L-Selenocysteine <=> L-Selenocystathionine + Succinate (R04946, EC 2.5.1.48). Catalysed by cystathionine gamma-synthase: OW255_06150.
D-Urobilinogen <=> Bilirubin beta-diglucuronide. Bilirubin beta-diglucuronide + 2 H2O + 3 Reduced acceptor <=> D-Urobilinogen + 2 D-Glucuronate + 3 Acceptor (R04979, EC 3.2.1.31). Catalysed by beta-glucuronidase: uidA.
trans-3-Chloroacrylic acid <=> trans-3-Chloroallyl aldehyde. trans-3-Chloroallyl aldehyde + H2O <=> trans-3-Chloroacrylic acid + 2 H+ (R05237, EC 1.2.1.3). Catalysed by aldehyde dehydrogenase (NAD+): OW255_01500.
trans-3-Chloroallyl aldehyde <=> trans-3-Chloro-2-propene-1-ol. trans-3-Chloro-2-propene-1-ol + NAD+ <=> trans-3-Chloroallyl aldehyde + NADH + H+ (R05233, EC 1.1.1.1). Catalysed by acetaldehyde dehydrogenase / alcohol dehydrogenase: adhE.
cis-3-Chloroacrylic acid <=> cis-3-Chloroallyl aldehyde. cis-3-Chloroallyl aldehyde + H2O <=> cis-3-Chloroacrylic acid + 2 H+ (R05238, EC 1.2.1.3). Catalysed by aldehyde dehydrogenase (NAD+): OW255_01500.
cis-3-Chloroallyl aldehyde <=> cis-3-Chloro-2-propene-1-ol. cis-3-Chloro-2-propene-1-ol + NAD+ <=> cis-3-Chloroallyl aldehyde + NADH + H+ (R05234, EC 1.1.1.1). Catalysed by acetaldehyde dehydrogenase / alcohol dehydrogenase: adhE.
Chloroacetic acid <=> Chloroacetaldehyde. Chloroacetaldehyde + NAD+ + H2O <=> Chloroacetic acid + NADH + H+ (R05286, EC 1.2.1.3). Catalysed by aldehyde dehydrogenase (NAD+): OW255_01500.
Cobalt-precorrin 3 <=> Cobalt-precorrin 4. Cobalt-precorrin 3 + S-Adenosyl-L-methionine <=> Cobalt-precorrin 4 + S-Adenosyl-L-homocysteine (R05809, EC 2.1.1.131). Catalysed by precorrin-3B C17-methyltransferase / cobalt-factor III methyltransferase: cobJ.
L-Allothreonine <=> Glycine. L-Allothreonine <=> Glycine + Acetaldehyde (R06171, EC 4.1.2.48). Catalysed by threonine aldolase: OW255_04520.
1D-chiro-Inositol <=> 1-Keto-D-chiro-inositol. 1D-chiro-Inositol + NAD+ <=> 1-Keto-D-chiro-inositol + NADH + H+ (R09951, EC 1.1.1.369). Catalysed by myo-inositol 2-dehydrogenase / D-chiro-inositol 1-dehydrogenase: iolG.
scyllo-Inositol <=> 2,4,6/3,5-Pentahydroxycyclohexanone. scyllo-Inositol + NADP+ <=> 2,4,6/3,5-Pentahydroxycyclohexanone + NADPH + H+ (R09954, EC 1.1.1.-). Catalysed by scyllo-inositol 2-dehydrogenase (NADP+): OW255_07850.
Linamarin <=> Acetone cyanohydrin. Linamarin + H2O <=> Acetone cyanohydrin + beta-D-Glucose (R10040, EC 3.2.1.21). Catalysed by beta-glucosidase: OW255_01255, OW255_08180, OW255_18925.
Propan-2-ol <=> Acetone. Acetone + NADPH + H+ <=> Propan-2-ol + NADP+ (R01550, EC 1.1.1.80). Catalysed by isopropanol dehydrogenase (NADP+): OW255_02500, OW255_03295.
Propane-1,2-diol <=> Hydroxyacetone. Propane-1,2-diol + NAD+ <=> Hydroxyacetone + NADH + H+ (R10717, EC 1.1.1.6). Catalysed by glycerol dehydrogenase: OW255_08040.
(S)-2-Aminobutanoate <=> 2-Oxobutanoate. (S)-2-Aminobutanoate + 2-Oxoglutarate <=> 2-Oxobutanoate + L-Glutamate (R10991, EC 2.6.1.42). Catalysed by branched-chain amino acid aminotransferase: OW255_09295.
Isomaltose <=> D-Glucose. Isomaltose + H2O <=> alpha-D-Glucose + D-Glucose (R01718, EC 3.2.1.10). Catalysed by oligo-1,6-glucosidase: OW255_09530, OW255_16950.
Acyl-[acyl-carrier protein] <=> Acyl phosphate. Acyl-[acyl-carrier protein] + Orthophosphate <=> Acyl phosphate + Acyl-carrier protein (R12240, EC 2.3.1.274). Catalysed by phosphate acyltransferase: plsX (OW255_11415).
Daidzin <=> Daidzein. Daidzin + H2O <=> Daidzein + beta-D-Glucose (R13051, EC 3.2.1.21). Catalysed by beta-glucosidase: OW255_01255, OW255_08180, OW255_18925.
Kaempferol <=> Dihydrokaempferol (R13068). Catalysed by flavone/flavonol reductase: OW255_13790.
Acyl-[acyl-carrier protein] + Malonyl-[acyl-carrier protein] <=> 3-Oxoacyl-[acyl-carrier protein] + CO2 + Acyl-carrier protein (R02768, EC 2.3.1.179, 2.3.1.41). Catalysed by 3-oxoacyl-[acyl-carrier-protein] synthase I: OW255_06890; 3-oxoacyl-[acyl-carrier-protein] synthase II: OW255_07105, fabF.

## Other genes on the map
OW255_00290: F0F1 ATP synthase subunit A [K02108]
atpE (OW255_00295): ATP synthase F0 subunit C [K02110]
atpA (OW255_00310): F0F1 ATP synthase subunit alpha [K02111; EC 7.1.2.2, 7.2.2.1]
atpD (OW255_00320): F0F1 ATP synthase subunit beta [K02112; EC 7.1.2.2, 7.2.2.1]
atpG (OW255_00315): ATP synthase F1 subunit gamma [K02115]
OW255_00235: V-type ATP synthase subunit A [K02117; EC 7.1.2.2, 7.2.2.1]
OW255_00230: V-type ATP synthase subunit B [K02118]
OW255_00225: V-type ATP synthase subunit D [K02120]
OW255_00245: V-type ATP synthase subunit F [K02122]
OW255_00250: ATP synthase subunit C [K02124]
OW255_02470: fucose isomerase [K02431; EC 5.1.3.29]
nagB (OW255_20075): glucosamine-6-phosphate deaminase [K02564; EC 3.5.99.6]
OW255_12990: transglycosylase domain-containing protein [K05366; EC 2.4.99.28, 3.4.16.4]
OW255_08840: D-alanyl-D-alanine carboxypeptidase [K07258; EC 3.4.16.4]
OW255_08655: penicillin-binding transpeptidase domain-containing protein [K08384]
OW255_13710: M15 family metallopeptidase [K18866; EC 3.4.13.22, 3.4.17.14]
OW255_02140: aldehyde dehydrogenase [K25072; EC 1.2.99.10, 1.2.99.-]

This pathway is Metabolic pathways - Lacrimispora xylanolytica.
KEGG pathway lxa01100

## Modules complete in this genome
Lysine biosynthesis, DAP dehydrogenase pathway, aspartate => lysine (M00526)
Lysine biosynthesis, DAP aminotransferase pathway, aspartate => lysine (M00527)
Valine/isoleucine biosynthesis, pyruvate => valine / 2-oxobutanoate => isoleucine (M00019)
Cysteine biosynthesis, serine => cysteine (M00021)
Tryptophan biosynthesis, chorismate => tryptophan (M00023)
C10-C20 isoprenoid biosynthesis, bacteria (M00364)
Ornithine biosynthesis, glutamate => ornithine (M00028)
De novo pyrimidine biosynthesis, glutamine (+ PRPP) => UMP (M00051)
Glucuronate degradation, glucuronate => pyruvate + glyceraldehyde-3P (M00061)
C1-unit interconversion, prokaryotes (M00140)
Citrate cycle, first carbon oxidation, oxaloacetate => 2-oxoglutarate (M00010)
Glycolysis, core module involving three-carbon compounds (M00002)
Gluconeogenesis, oxaloacetate => fructose-6P (M00003)
PRPP biosynthesis, ribose-5P => PRPP (M00005)
Glycolysis (Embden-Meyerhof pathway), glucose => pyruvate (M00001)
Pentose phosphate pathway, non-oxidative phase, fructose-6P => ribose-5P (M00007)
Proline biosynthesis, glutamate => proline (M00015)
Methionine biosynthesis, aspartate => homoserine => methionine (M00017)
C5 isoprenoid biosynthesis, non-mevalonate pathway (M00096)
Galactose degradation, Leloir pathway, galactose => alpha-D-glucose-1P (M00632)
UDP-Gal biosynthesis, Gal => UDP-Gal (M00554)
Isoleucine biosynthesis, threonine => 2-oxobutanoate => isoleucine (M00570)
Galacturonate degradation, bacteria, galacturonate => pyruvate + glyceraldehyde-3P (M00631)
Phosphate acetyltransferase-acetate kinase pathway, acetyl-CoA => acetate (M00579)
Leucine biosynthesis, 2-oxoisovalerate => 2-oxoisocaproate (M00432)
Fatty acid biosynthesis, elongation (M00083)
Pyruvate oxidation, pyruvate => acetyl-CoA (M00307)
Nitrogen fixation, nitrogen => ammonia (M00175)
Arginine biosynthesis, ornithine => arginine (M00844)
dTDP-L-Rha biosynthesis, Glc-1P => dTDP-L-Rha (M00793)
Glycogen biosynthesis, glucose-1P => glycogen/starch (M00854)
UDP-GlcNAc biosynthesis, prokaryotes, Fru-6P => UDP-GlcNAc (M00909)
Thiamine salvage pathway, HMP/HET => TMP (M00899)
UDP-MurNAc biosynthesis, Fru-6P => UDP-MurNAc (M00995)
UDP-Galf biosynthesis, UDP-Glc => UDP-Galf (M01004)

## Related pathways
Glycolysis / Gluconeogenesis; Citrate cycle (TCA cycle); Pentose phosphate pathway; Pentose and glucuronate interconversions; Fructose and mannose metabolism; Galactose metabolism; Ascorbate and aldarate metabolism; Fatty acid biosynthesis; Fatty acid degradation; Oxidative phosphorylation; Arginine biosynthesis; Purine metabolism; Pyrimidine metabolism; Alanine, aspartate and glutamate metabolism; Glycine, serine and threonine metabolism; Monobactam biosynthesis; Cysteine and methionine metabolism; Valine, leucine and isoleucine degradation; Valine, leucine and isoleucine biosynthesis; Lysine biosynthesis; Lysine degradation; Arginine and proline metabolism; Carbapenem biosynthesis; Histidine metabolism; Tyrosine metabolism; Phenylalanine metabolism; Benzoate degradation; Tryptophan metabolism; Phenylalanine, tyrosine and tryptophan biosynthesis; Novobiocin biosynthesis; beta-Alanine metabolism; Taurine and hypotaurine metabolism; Selenocompound metabolism; Cyanoamino acid metabolism; D-Amino acid metabolism; Glutathione metabolism; Starch and sucrose metabolism; Other glycan degradation; Amino sugar and nucleotide sugar metabolism; Streptomycin biosynthesis; Polyketide sugar unit biosynthesis; Acarbose and validamycin biosynthesis; Lipopolysaccharide biosynthesis; O-Antigen nucleotide sugar biosynthesis; Exopolysaccharide biosynthesis; Peptidoglycan biosynthesis; Teichoic acid biosynthesis; Glycerolipid metabolism; Inositol phosphate metabolism; Glycerophospholipid metabolism; Sphingolipid metabolism; Pyruvate metabolism; Chloroalkane and chloroalkene degradation; Naphthalene degradation; Aminobenzoate degradation; Glyoxylate and dicarboxylate metabolism; Propanoate metabolism; Butanoate metabolism; C5-Branched dibasic acid metabolism; One carbon pool by folate; Methane metabolism; Carbon fixation by Calvin cycle; Other carbon fixation pathways; Thiamine metabolism; Riboflavin metabolism; Vitamin B6 metabolism; Nicotinate and nicotinamide metabolism; Pantothenate and CoA biosynthesis; Biotin metabolism; Folate biosynthesis; Porphyrin metabolism; Terpenoid backbone biosynthesis; Nitrogen metabolism; Sulfur metabolism; Degradation of flavonoids; Biosynthesis of various plant secondary metabolites
